Metabolic pathways - Vibrio mimicus (part 2 of 8)
KEGG pathway vmi01100
Organism: Vibrio mimicus (Prokaryotes > Bacteria > other Gammaproteobacteria > Vibrio)
Projected from a reference pathway through KEGG orthologs, so not all of it need apply to this organism.

Valine/isoleucine biosynthesis, pyruvate => valine / 2-oxobutanoate => isoleucine (module M00019, complete in this genome):
9. (R)-2,3-Dihydroxy-3-methylpentanoate <=> (S)-3-Methyl-2-oxopentanoic acid. (R)-2,3-Dihydroxy-3-methylpentanoate <=> (S)-3-Methyl-2-oxopentanoic acid + H2O (R05070, EC 4.2.1.9). Catalysed by dihydroxy-acid dehydratase: AL543_09660.
10. (S)-3-Methyl-2-oxopentanoic acid <=> L-Isoleucine. L-Isoleucine + 2-Oxoglutarate <=> (S)-3-Methyl-2-oxopentanoic acid + L-Glutamate (R02199, EC 2.6.1.42). Catalysed by branched-chain amino acid aminotransferase: AL543_09665.

Heme biosynthesis, plants and bacteria, glutamate => heme (module M00121, complete in this genome):
1. L-Glutamate <=> L-Glutamyl-tRNA(Glu). tRNA(Glu) + L-Glutamate + ATP <=> L-Glutamyl-tRNA(Glu) + Diphosphate + AMP (R05578, EC 6.1.1.17). Catalysed by glutamyl-tRNA synthetase: AL543_20405.
2. L-Glutamyl-tRNA(Glu) <=> (S)-4-Amino-5-oxopentanoate. L-Glutamyl-tRNA(Glu) + NADPH + H+ <=> (S)-4-Amino-5-oxopentanoate + tRNA(Glu) + NADP+ (R04109, EC 1.2.1.70). Catalysed by glutamyl-tRNA reductase: AL543_20160.
3. (S)-4-Amino-5-oxopentanoate <=> 5-Aminolevulinate. 5-Aminolevulinate <=> (S)-4-Amino-5-oxopentanoate (R02272, EC 5.4.3.8). Catalysed by glutamate-1-semialdehyde 2,1-aminomutase: hemL (AL543_12235).
4. 5-Aminolevulinate <=> Porphobilinogen. 2 5-Aminolevulinate <=> Porphobilinogen + 2 H2O (R00036, EC 4.2.1.24). Catalysed by porphobilinogen synthase: AL543_08995.
5. Porphobilinogen <=> Hydroxymethylbilane. 4 Porphobilinogen + H2O <=> Hydroxymethylbilane + 4 Ammonia (R00084, EC 2.5.1.61). Catalysed by hydroxymethylbilane synthase: AL543_08930.
6. Hydroxymethylbilane <=> Uroporphyrinogen III. Hydroxymethylbilane <=> Uroporphyrinogen III + H2O (R03165, EC 4.2.1.75). Catalysed by uroporphyrinogen-III synthase: AL543_08935.
7. Uroporphyrinogen III <=> Coproporphyrinogen III. Uroporphyrinogen III <=> Coproporphyrinogen III + 4 CO2 (R03197, EC 4.1.1.37). Catalysed by uroporphyrinogen decarboxylase: AL543_10725.
8. Coproporphyrinogen III <=> Protoporphyrinogen IX. Coproporphyrinogen III + Oxygen <=> Protoporphyrinogen IX + 2 CO2 + 2 H2O (R03220, EC 1.3.3.3). Catalysed by coproporphyrinogen III oxidase: AL543_09790. Alternatively: Coproporphyrinogen III + 2 S-Adenosyl-L-methionine <=> Protoporphyrinogen IX + 2 CO2 + 2 L-Methionine + 2 5'-Deoxyadenosine (R06895, EC 1.3.98.3). Catalysed by oxygen-independent coproporphyrinogen III oxidase: hemN (AL543_08950).
9. Protoporphyrinogen IX <=> Protoporphyrin. Protoporphyrinogen IX + 3 Quinone <=> Protoporphyrin + 3 Hydroquinone (R09489, EC 1.3.5.3). Catalysed by menaquinone-dependent protoporphyrinogen oxidase: AL543_09415.
10. Protoporphyrin <=> Heme. Protoporphyrin + Fe2+ <=> Heme + 2 H+ (R00310, EC 4.98.1.1). Catalysed by protoporphyrin/coproporphyrin ferrochelatase: AL543_14070.

Histidine biosynthesis, PRPP => histidine (module M00026, complete in this genome):
1. 5-Phospho-alpha-D-ribose 1-diphosphate <=> 1-(5-Phospho-D-ribosyl)-ATP. 1-(5-Phospho-D-ribosyl)-ATP + Diphosphate <=> ATP + 5-Phospho-alpha-D-ribose 1-diphosphate (R01071, EC 2.4.2.17). Catalysed by ATP phosphoribosyltransferase: AL543_14965.
2. 1-(5-Phospho-D-ribosyl)-ATP <=> Phosphoribosyl-AMP. 1-(5-Phospho-D-ribosyl)-ATP + H2O <=> Phosphoribosyl-AMP + Diphosphate (R04035, EC 3.6.1.31). Catalysed by phosphoribosyl-AMP cyclohydrolase / phosphoribosyl-ATP pyrophosphohydrolase: AL543_15000.
3. Phosphoribosyl-AMP <=> 5-(5-Phospho-D-ribosylaminoformimino)-1-(5-phosphoribosyl)-imidazole-4-carboxamide. Phosphoribosyl-AMP + H2O <=> 5-(5-Phospho-D-ribosylaminoformimino)-1-(5-phosphoribosyl)-imidazole-4-carboxamide (R04037, EC 3.5.4.19). Catalysed by phosphoribosyl-AMP cyclohydrolase / phosphoribosyl-ATP pyrophosphohydrolase: AL543_15000.
4. 5-(5-Phospho-D-ribosylaminoformimino)-1-(5-phosphoribosyl)-imidazole-4-carboxamide <=> N-(5'-Phospho-D-1'-ribulosylformimino)-5-amino-1-(5''-phospho-D-ribosyl)-4-imidazolecarboxamide (R04640, EC 5.3.1.16). Catalysed by phosphoribosylformimino-5-aminoimidazole carboxamide ribotide isomerase: hisA (AL543_14990).
5. N-(5'-Phospho-D-1'-ribulosylformimino)-5-amino-1-(5''-phospho-D-ribosyl)-4-imidazolecarboxamide <=> D-erythro-1-(Imidazol-4-yl)glycerol 3-phosphate. N-(5'-Phospho-D-1'-ribulosylformimino)-5-amino-1-(5''-phospho-D-ribosyl)-4-imidazolecarboxamide + L-Glutamine <=> D-erythro-1-(Imidazol-4-yl)glycerol 3-phosphate + 1-(5'-Phosphoribosyl)-5-amino-4-imidazolecarboxamide + L-Glutamate (R04558, EC 4.3.2.10). Catalysed by imidazole glycerol-phosphate synthase subunit HisF: hisF (AL543_14995); imidazole glycerol-phosphate synthase subunit HisH: hisH (AL543_14985).
6. D-erythro-1-(Imidazol-4-yl)glycerol 3-phosphate <=> 3-(Imidazol-4-yl)-2-oxopropyl phosphate. D-erythro-1-(Imidazol-4-yl)glycerol 3-phosphate <=> 3-(Imidazol-4-yl)-2-oxopropyl phosphate + H2O (R03457, EC 4.2.1.19). Catalysed by imidazoleglycerol-phosphate dehydratase / histidinol-phosphatase: AL543_14980.
7. 3-(Imidazol-4-yl)-2-oxopropyl phosphate <=> L-Histidinol phosphate. L-Histidinol phosphate + 2-Oxoglutarate <=> 3-(Imidazol-4-yl)-2-oxopropyl phosphate + L-Glutamate (R03243, EC 2.6.1.9). Catalysed by histidinol-phosphate aminotransferase: AL543_14975.
8. L-Histidinol phosphate <=> L-Histidinol. L-Histidinol phosphate + H2O <=> L-Histidinol + Orthophosphate (R03013, EC 3.1.3.15). Catalysed by imidazoleglycerol-phosphate dehydratase / histidinol-phosphatase: AL543_14980.
9. L-Histidinol <=> L-Histidinal. L-Histidinol + NAD+ <=> L-Histidinal + NADH + H+ (R03012, EC 1.1.1.23). Catalysed by histidinol dehydrogenase: hisD (AL543_14970).
10. L-Histidinal <=> L-Histidine. L-Histidinal + H2O + NAD+ <=> L-Histidine + NADH + H+ (R01163, EC 1.1.1.23). Catalysed by histidinol dehydrogenase: hisD.

Lysine biosynthesis, succinyl-DAP pathway, aspartate => lysine (module M00016, complete in this genome):
1. L-Aspartate <=> 4-Phospho-L-aspartate. ATP + L-Aspartate <=> ADP + 4-Phospho-L-aspartate (R00480, EC 2.7.2.4). Catalysed by aspartate kinase: AL543_05840, AL543_11100, AL543_11840; bifunctional aspartokinase / homoserine dehydrogenase 1: AL543_06635; bifunctional aspartokinase / homoserine dehydrogenase 2: metL (AL543_08260).
2. 4-Phospho-L-aspartate <=> L-Aspartate 4-semialdehyde. L-Aspartate 4-semialdehyde + Orthophosphate + NADP+ <=> 4-Phospho-L-aspartate + NADPH + H+ (R02291, EC 1.2.1.11). Catalysed by aspartate-semialdehyde dehydrogenase: asd (AL543_19460), AL543_19835.
3. L-Aspartate 4-semialdehyde <=> (2S,4S)-4-Hydroxy-2,3,4,5-tetrahydrodipicolinate. L-Aspartate 4-semialdehyde + Pyruvate <=> (2S,4S)-4-Hydroxy-2,3,4,5-tetrahydrodipicolinate + H2O (R10147, EC 4.3.3.7). Catalysed by 4-hydroxy-tetrahydrodipicolinate synthase: AL543_20065.
4. (2S,4S)-4-Hydroxy-2,3,4,5-tetrahydrodipicolinate <=> 2,3,4,5-Tetrahydrodipicolinate. 2,3,4,5-Tetrahydrodipicolinate + NAD+ + H2O <=> (2S,4S)-4-Hydroxy-2,3,4,5-tetrahydrodipicolinate + NADH + H+ (R04198, EC 1.17.1.8). Catalysed by 4-hydroxy-tetrahydrodipicolinate reductase: AL543_06740. Alternatively: 2,3,4,5-Tetrahydrodipicolinate + NADP+ + H2O <=> (2S,4S)-4-Hydroxy-2,3,4,5-tetrahydrodipicolinate + NADPH + H+ (R04199, EC 1.17.1.8). Catalysed by 4-hydroxy-tetrahydrodipicolinate reductase: AL543_06740.
5. 2,3,4,5-Tetrahydrodipicolinate <=> N-Succinyl-2-L-amino-6-oxoheptanedioate. Succinyl-CoA + 2,3,4,5-Tetrahydrodipicolinate + H2O <=> CoA + N-Succinyl-2-L-amino-6-oxoheptanedioate (R04365, EC 2.3.1.117). Catalysed by 2,3,4,5-tetrahydropyridine-2,6-dicarboxylate N-succinyltransferase: dapD (AL543_06440).
6. N-Succinyl-2-L-amino-6-oxoheptanedioate <=> N-Succinyl-LL-2,6-diaminoheptanedioate. N-Succinyl-LL-2,6-diaminoheptanedioate + 2-Oxoglutarate <=> N-Succinyl-2-L-amino-6-oxoheptanedioate + L-Glutamate (R04475, EC 2.6.1.17). Catalysed by acetylornithine/N-succinyldiaminopimelate aminotransferase: AL543_07950.
7. N-Succinyl-LL-2,6-diaminoheptanedioate <=> LL-2,6-Diaminoheptanedioate. N-Succinyl-LL-2,6-diaminoheptanedioate + H2O <=> Succinate + LL-2,6-Diaminoheptanedioate (R02734, EC 3.5.1.18). Catalysed by succinyl-diaminopimelate desuccinylase: dapE (AL543_20045).
8. LL-2,6-Diaminoheptanedioate <=> meso-2,6-Diaminoheptanedioate (R02735, EC 5.1.1.7). Catalysed by diaminopimelate epimerase: AL543_08900.
9. meso-2,6-Diaminoheptanedioate <=> L-Lysine. meso-2,6-Diaminoheptanedioate <=> L-Lysine + CO2 (R00451, EC 4.1.1.20). Catalysed by diaminopimelate decarboxylase: lysA (AL543_08905).

Methionine biosynthesis, aspartate => homoserine => methionine (module M00017, complete in this genome):
1. L-Aspartate <=> 4-Phospho-L-aspartate. Reaction R00480 (AL543_05840, AL543_11100, AL543_11840, AL543_06635, metL), as in step 1 of module M00016.
2. 4-Phospho-L-aspartate <=> L-Aspartate 4-semialdehyde. Reaction R02291 (asd, AL543_19835), as in step 2 of module M00016.
3. L-Aspartate 4-semialdehyde <=> L-Homoserine. L-Homoserine + NAD+ <=> L-Aspartate 4-semialdehyde + NADH + H+ (R01773, EC 1.1.1.3). Catalysed by bifunctional aspartokinase / homoserine dehydrogenase 1: AL543_06635; bifunctional aspartokinase / homoserine dehydrogenase 2: metL. Alternatively: L-Homoserine + NADP+ <=> L-Aspartate 4-semialdehyde + NADPH + H+ (R01775, EC 1.1.1.3). Catalysed by bifunctional aspartokinase / homoserine dehydrogenase 1: AL543_06635; bifunctional aspartokinase / homoserine dehydrogenase 2: metL.
4. L-Homoserine <=> O-Succinyl-L-homoserine. Succinyl-CoA + L-Homoserine <=> CoA + O-Succinyl-L-homoserine (R01777, EC 2.3.1.46). Catalysed by homoserine O-succinyltransferase/O-acetyltransferase: AL543_17315.
5. O-Succinyl-L-homoserine <=> L-Cystathionine. O-Succinyl-L-homoserine + L-Cysteine <=> L-Cystathionine + Succinate (R03260, EC 2.5.1.48). Catalysed by cystathionine gamma-synthase: metB (AL543_08255).
6. From the product of step 3: L-Homoserine <=> O-Phospho-L-homoserine. ATP + L-Homoserine <=> ADP + O-Phospho-L-homoserine (R01771, EC 2.7.1.39). Catalysed by homoserine kinase: AL543_06630.
7. O-Phospho-L-homoserine <=> L-Cystathionine. Reaction R13363. No gene is listed for this step.
8. L-Cystathionine <=> L-Homocysteine. L-Cystathionine + H2O <=> L-Homocysteine + Ammonia + Pyruvate (R01286, EC 4.4.1.13). Catalysed by cysteine-S-conjugate beta-lyase: AL543_17655.
9. L-Homocysteine <=> L-Methionine. 5-Methyltetrahydrofolate + L-Homocysteine <=> Tetrahydrofolate + L-Methionine (R00946, EC 2.1.1.13). Catalysed by 5-methyltetrahydrofolate--homocysteine methyltransferase: AL543_11095. Alternatively: 5-Methyltetrahydropteroyltri-L-glutamate + L-Homocysteine <=> Tetrahydropteroyltri-L-glutamate + L-Methionine (R04405, EC 2.1.1.14). Catalysed by 5-methyltetrahydropteroyltriglutamate--homocysteine methyltransferase: AL543_00025, metE (AL543_17825).

Cobalamin biosynthesis, cobyrinate a,c-diamide => cobalamin (module M00122, complete in this genome):
1. Cob(II)yrinate a,c diamide <=> Adenosyl cobyrinate a,c diamide. 2 ATP + 2 Cob(II)yrinate a,c diamide + [Reduced NADPH---hemoprotein reductase] <=> 2 Triphosphate + 2 Adenosyl cobyrinate a,c diamide + [Oxidized NADPH---hemoprotein reductase] (R12184, EC 2.5.1.17). Catalysed by cob(I)alamin adenosyltransferase: cobO (AL543_14320).
2. Adenosyl cobyrinate a,c diamide <=> Adenosyl cobyrinate hexaamide. Adenosyl cobyrinate a,c diamide + 4 L-Glutamine + 4 ATP + 4 H2O <=> Adenosyl cobyrinate hexaamide + 4 L-Glutamate + 4 Orthophosphate + 4 ADP (R05225, EC 6.3.5.10). Catalysed by adenosylcobyric acid synthase: AL543_03420.
3. Adenosyl cobyrinate hexaamide <=> Adenosyl cobinamide. ATP + Adenosyl cobyrinate hexaamide + (R)-1-Aminopropan-2-ol <=> ADP + Orthophosphate + Adenosyl cobinamide (R07302, EC 6.3.1.10). Catalysed by adenosylcobinamide-phosphate synthase: AL543_06705.
4. Adenosyl cobinamide <=> Adenosyl cobinamide phosphate. Adenosyl cobinamide + ATP <=> Adenosyl cobinamide phosphate + ADP (R05221, EC 2.7.1.156). Catalysed by adenosylcobinamide kinase / adenosylcobinamide-phosphate guanylyltransferase: AL543_15510. Alternatively: Adenosyl cobinamide + GTP <=> Adenosyl cobinamide phosphate + GDP (R06558, EC 2.7.1.156). Catalysed by adenosylcobinamide kinase / adenosylcobinamide-phosphate guanylyltransferase: AL543_15510.
- Alternative to steps 3-4: Adenosyl cobyrinate hexaamide <=> Adenosyl cobinamide phosphate. Adenosyl cobyrinate hexaamide + D-1-Aminopropan-2-ol O-phosphate + ATP <=> Adenosyl cobinamide phosphate + ADP + Orthophosphate (R06529, EC 6.3.1.10). Catalysed by adenosylcobinamide-phosphate synthase: AL543_06705.
5. Adenosyl cobinamide phosphate <=> Adenosine-GDP-cobinamide. Adenosyl cobinamide phosphate + GTP <=> Adenosine-GDP-cobinamide + Diphosphate (R05222, EC 2.7.7.62). Catalysed by adenosylcobinamide kinase / adenosylcobinamide-phosphate guanylyltransferase: AL543_15510.
6. New starting compound: Dimethylbenzimidazole <=> N1-(5-Phospho-alpha-D-ribosyl)-5,6-dimethylbenzimidazole. Nicotinate D-ribonucleotide + Dimethylbenzimidazole <=> Nicotinate + N1-(5-Phospho-alpha-D-ribosyl)-5,6-dimethylbenzimidazole + H+ (R04148, EC 2.4.2.21). Catalysed by nicotinate-nucleotide--dimethylbenzimidazole phosphoribosyltransferase: cobT (AL543_15500).
7. N1-(5-Phospho-alpha-D-ribosyl)-5,6-dimethylbenzimidazole <=> alpha-Ribazole. N1-(5-Phospho-alpha-D-ribosyl)-5,6-dimethylbenzimidazole + H2O <=> alpha-Ribazole + Orthophosphate (R04594, EC 3.1.3.73). Catalysed by alpha-ribazole phosphatase: AL543_15515.
8. Adenosine-GDP-cobinamide + alpha-Ribazole <=> Cobamide coenzyme. Cobamide coenzyme + GMP <=> Adenosine-GDP-cobinamide + alpha-Ribazole (R05223, EC 2.7.8.26). Catalysed by adenosylcobinamide-GDP ribazoletransferase: AL543_15505.

Riboflavin biosynthesis, plants and bacteria, GTP => riboflavin/FMN/FAD (module M00125, complete in this genome):
1. GTP <=> 2,5-Diamino-6-(5-phospho-D-ribosylamino)pyrimidin-4(3H)-one. GTP + 4 H2O <=> Formate + 2,5-Diamino-6-(5-phospho-D-ribosylamino)pyrimidin-4(3H)-one + 2 Orthophosphate (R00425, EC 3.5.4.25). Catalysed by GTP cyclohydrolase II: AL543_15670; 3,4-dihydroxy 2-butanone 4-phosphate synthase / GTP cyclohydrolase II: ribB (AL543_06180).
2. 2,5-Diamino-6-(5-phospho-D-ribosylamino)pyrimidin-4(3H)-one <=> 5-Amino-6-(5'-phosphoribosylamino)uracil. 2,5-Diamino-6-(5-phospho-D-ribosylamino)pyrimidin-4(3H)-one + H2O <=> 5-Amino-6-(5'-phosphoribosylamino)uracil + Ammonia (R03459, EC 3.5.4.26). Catalysed by diaminohydroxyphosphoribosylaminopyrimidine deaminase / 5-amino-6-(5-phosphoribosylamino)uracil reductase: AL543_06190.
3. 5-Amino-6-(5'-phosphoribosylamino)uracil <=> 5-Amino-6-(5'-phospho-D-ribitylamino)uracil. 5-Amino-6-(5'-phospho-D-ribitylamino)uracil + NADP+ <=> 5-Amino-6-(5'-phosphoribosylamino)uracil + NADPH + H+ (R03458, EC 1.1.1.193). Catalysed by diaminohydroxyphosphoribosylaminopyrimidine deaminase / 5-amino-6-(5-phosphoribosylamino)uracil reductase: AL543_06190.
4. 5-Amino-6-(5'-phospho-D-ribitylamino)uracil <=> 5-Amino-6-(1-D-ribitylamino)uracil. 5-Amino-6-(5'-phospho-D-ribitylamino)uracil + H2O <=> 5-Amino-6-(1-D-ribitylamino)uracil + Orthophosphate (R07280, EC 3.1.3.104). Catalysed by FMN hydrolase / 5-amino-6-(5-phospho-D-ribitylamino)uracil phosphatase: AL543_08885.
5. New starting compound: D-Ribulose 5-phosphate <=> L-3,4-Dihydroxybutan-2-one 4-phosphate. D-Ribulose 5-phosphate <=> L-3,4-Dihydroxybutan-2-one 4-phosphate + Formate (R07281, EC 4.1.99.12). Catalysed by 3,4-dihydroxy 2-butanone 4-phosphate synthase: AL543_01035; 3,4-dihydroxy 2-butanone 4-phosphate synthase / GTP cyclohydrolase II: ribB.
6. 5-Amino-6-(1-D-ribitylamino)uracil + L-3,4-Dihydroxybutan-2-one 4-phosphate <=> 6,7-Dimethyl-8-(D-ribityl)lumazine. 5-Amino-6-(1-D-ribitylamino)uracil + L-3,4-Dihydroxybutan-2-one 4-phosphate <=> 6,7-Dimethyl-8-(D-ribityl)lumazine + 2 H2O + Orthophosphate (R04457, EC 2.5.1.78). Catalysed by 6,7-dimethyl-8-ribityllumazine synthase: AL543_06175.
7. 6,7-Dimethyl-8-(D-ribityl)lumazine <=> Riboflavin. 2 6,7-Dimethyl-8-(D-ribityl)lumazine <=> Riboflavin + 5-Amino-6-(1-D-ribitylamino)uracil (R00066, EC 2.5.1.9). Catalysed by riboflavin synthase: AL543_06185.
8. Riboflavin <=> FMN. ATP + Riboflavin <=> ADP + FMN (R00549, EC 2.7.1.26). Catalysed by riboflavin kinase / FMN adenylyltransferase: AL543_12535.
9. FMN <=> FAD. ATP + FMN <=> Diphosphate + FAD (R00161, EC 2.7.7.2). Catalysed by riboflavin kinase / FMN adenylyltransferase: AL543_12535.

KDO2-lipid A biosynthesis, Raetz pathway, LpxL-LpxM type (module M00060, complete in this genome):
1. UDP-N-acetyl-alpha-D-glucosamine <=> UDP-3-O-(3-hydroxytetradecanoyl)-N-acetylglucosamine. (3R)-3-Hydroxytetradecanoyl-[acyl-carrier protein] + UDP-N-acetyl-alpha-D-glucosamine <=> Acyl-carrier protein + UDP-3-O-(3-hydroxytetradecanoyl)-N-acetylglucosamine (R04567, EC 2.3.1.129). Catalysed by UDP-N-acetylglucosamine acyltransferase: AL543_06080.
2. UDP-3-O-(3-hydroxytetradecanoyl)-N-acetylglucosamine <=> UDP-3-O-(3-hydroxytetradecanoyl)-D-glucosamine. UDP-3-O-(3-hydroxytetradecanoyl)-N-acetylglucosamine + H2O <=> UDP-3-O-(3-hydroxytetradecanoyl)-D-glucosamine + Acetate (R04587, EC 3.5.1.108). Catalysed by UDP-3-O-[3-hydroxymyristoyl] N-acetylglucosamine deacetylase: lpxC (AL543_06775).
3. UDP-3-O-(3-hydroxytetradecanoyl)-D-glucosamine <=> UDP-2,3-bis(3-hydroxytetradecanoyl)glucosamine. UDP-3-O-(3-hydroxytetradecanoyl)-D-glucosamine + (3R)-3-Hydroxytetradecanoyl-[acyl-carrier protein] <=> UDP-2,3-bis(3-hydroxytetradecanoyl)glucosamine + Acyl-carrier protein (R04550, EC 2.3.1.191). Catalysed by UDP-3-O-[3-hydroxymyristoyl] glucosamine N-acyltransferase: lpxD (AL543_06090).
4. UDP-2,3-bis(3-hydroxytetradecanoyl)glucosamine <=> Lipid X. UDP-2,3-bis(3-hydroxytetradecanoyl)glucosamine + H2O <=> UMP + Lipid X (R04549, EC 3.6.1.54). Catalysed by UDP-2,3-diacylglucosamine hydrolase: lpxH (AL543_18370).
5. UDP-2,3-bis(3-hydroxytetradecanoyl)glucosamine + Lipid X <=> Lipid A disaccharide. UDP-2,3-bis(3-hydroxytetradecanoyl)glucosamine + Lipid X <=> UDP + Lipid A disaccharide (R04606, EC 2.4.1.182). Catalysed by lipid-A-disaccharide synthase: AL543_06075.
6. Lipid A disaccharide <=> 2,3,2'3'-Tetrakis(3-hydroxytetradecanoyl)-D-glucosaminyl-1,6-beta-D-glucosamine 1,4'-bisphosphate. ATP + Lipid A disaccharide <=> ADP + 2,3,2'3'-Tetrakis(3-hydroxytetradecanoyl)-D-glucosaminyl-1,6-beta-D-glucosamine 1,4'-bisphosphate (R04657, EC 2.7.1.130). Catalysed by tetraacyldisaccharide 4'-kinase: AL543_18535.
7. 2,3,2'3'-Tetrakis(3-hydroxytetradecanoyl)-D-glucosaminyl-1,6-beta-D-glucosamine 1,4'-bisphosphate <=> 3-Deoxy-D-manno-octulosonyl-lipid IV(A). 2,3,2'3'-Tetrakis(3-hydroxytetradecanoyl)-D-glucosaminyl-1,6-beta-D-glucosamine 1,4'-bisphosphate + CMP-3-deoxy-D-manno-octulosonate <=> 3-Deoxy-D-manno-octulosonyl-lipid IV(A) + CMP (R04658, EC 2.4.99.12). Catalysed by 3-deoxy-D-manno-octulosonic-acid transferase: AL543_10260.
8. 3-Deoxy-D-manno-octulosonyl-lipid IV(A) <=> KDO2-lipid IVA. 3-Deoxy-D-manno-octulosonyl-lipid IV(A) + CMP-3-deoxy-D-manno-octulosonate <=> KDO2-lipid IVA + CMP (R05074, EC 2.4.99.13). Catalysed by 3-deoxy-D-manno-octulosonic-acid transferase: AL543_10260.
9. KDO2-lipid IVA <=> Lauroyl-KDO2-lipid IV(A). Reaction R05146. No gene is listed for this step.
10. Lauroyl-KDO2-lipid IV(A) <=> KDO2-lipid A. Tetradecanoyl-[acp] + Lauroyl-KDO2-lipid IV(A) <=> KDO2-lipid A + Acyl-carrier protein (R05075, EC 2.3.1.243). Catalysed by lauroyl-Kdo2-lipid IVA myristoyltransferase: msbB (AL543_10160).

Menaquinone biosynthesis, chorismate (+ polyprenyl-PP) => menaquinol (module M00116, complete in this genome):
1. Chorismate <=> Isochorismate (R01717, EC 5.4.4.2). Catalysed by menaquinone-specific isochorismate synthase: AL543_19150.
2. Isochorismate <=> 2-Succinyl-5-enolpyruvyl-6-hydroxy-3-cyclohexene-1-carboxylate. Isochorismate + 2-Oxoglutarate <=> 2-Succinyl-5-enolpyruvyl-6-hydroxy-3-cyclohexene-1-carboxylate + CO2 (R08165, EC 2.2.1.9). Catalysed by 2-succinyl-5-enolpyruvyl-6-hydroxy-3-cyclohexene-1-carboxylate synthase: AL543_10325, AL543_19145.
3. 2-Succinyl-5-enolpyruvyl-6-hydroxy-3-cyclohexene-1-carboxylate <=> (1R,6R)-6-Hydroxy-2-succinylcyclohexa-2,4-diene-1-carboxylate. 2-Succinyl-5-enolpyruvyl-6-hydroxy-3-cyclohexene-1-carboxylate <=> (1R,6R)-6-Hydroxy-2-succinylcyclohexa-2,4-diene-1-carboxylate + Pyruvate (R08166, EC 4.2.99.20). Catalysed by 2-succinyl-6-hydroxy-2,4-cyclohexadiene-1-carboxylate synthase: AL543_19140.
4. (1R,6R)-6-Hydroxy-2-succinylcyclohexa-2,4-diene-1-carboxylate <=> 2-Succinylbenzoate. 2-Succinylbenzoate + H2O <=> (1R,6R)-6-Hydroxy-2-succinylcyclohexa-2,4-diene-1-carboxylate (R04031, EC 4.2.1.113). Catalysed by o-succinylbenzoate synthase: AL543_19130.
5. 2-Succinylbenzoate <=> 2-Succinylbenzoyl-CoA. ATP + 2-Succinylbenzoate + CoA <=> AMP + Diphosphate + 2-Succinylbenzoyl-CoA (R04030, EC 6.2.1.26). Catalysed by o-succinylbenzoate---CoA ligase: AL543_19125.
6. 2-Succinylbenzoyl-CoA <=> 1,4-Dihydroxy-2-naphthoyl-CoA. 2-Succinylbenzoyl-CoA <=> 1,4-Dihydroxy-2-naphthoyl-CoA + H2O (R07263, EC 4.1.3.36). Catalysed by naphthoate synthase: AL543_19135.
7. 1,4-Dihydroxy-2-naphthoyl-CoA <=> 1,4-Dihydroxy-2-naphthoate. 1,4-Dihydroxy-2-naphthoyl-CoA + H2O <=> 1,4-Dihydroxy-2-naphthoate + CoA (R07262, EC 3.1.2.28). Catalysed by 1,4-dihydroxy-2-naphthoyl-CoA hydrolase: AL543_04230.
8. 1,4-Dihydroxy-2-naphthoate + all-trans-Polyprenyl diphosphate <=> Demethylmenaquinol. all-trans-Polyprenyl diphosphate + 1,4-Dihydroxy-2-naphthoate <=> Demethylmenaquinol + Diphosphate + CO2 (R10757, EC 2.5.1.74). Catalysed by 1,4-dihydroxy-2-naphthoate polyprenyltransferase: AL543_08210.
9. Demethylmenaquinol <=> Menaquinol. Demethylmenaquinol + S-Adenosyl-L-methionine <=> Menaquinol + S-Adenosyl-L-homocysteine (R09736, EC 2.1.1.163). Catalysed by demethylmenaquinone methyltransferase / 2-methoxy-6-polyprenyl-1,4-benzoquinol methylase: AL543_09085.

Ubiquinone biosynthesis, prokaryotes, chorismate (+ polyprenyl-PP) => ubiquinol (module M00117, complete in this genome):
1. Chorismate <=> 4-Hydroxybenzoate. 4-Hydroxybenzoate + Pyruvate <=> Chorismate (R01302, EC 4.1.3.40). Catalysed by chorismate lyase: AL543_09030.
2. 4-Hydroxybenzoate + all-trans-Polyprenyl diphosphate <=> 4-Hydroxy-3-polyprenylbenzoate. all-trans-Polyprenyl diphosphate + 4-Hydroxybenzoate <=> 4-Hydroxy-3-polyprenylbenzoate + Diphosphate (R05000, EC 2.5.1.39). Catalysed by 4-hydroxybenzoate polyprenyltransferase: ubiA (AL543_09035).
3. 4-Hydroxy-3-polyprenylbenzoate <=> 2-Polyprenylphenol. 2-Polyprenylphenol + CO2 <=> 4-Hydroxy-3-polyprenylbenzoate (R04985, EC 4.1.1.98). Catalysed by 4-hydroxy-3-polyprenylbenzoate decarboxylase: AL543_10565; flavin prenyltransferase: AL543_07570.
4. 2-Polyprenylphenol <=> 2-Polyprenyl-6-hydroxyphenol. 2-Polyprenylphenol + NADPH + H+ + Oxygen <=> 2-Polyprenyl-6-hydroxyphenol + NADP+ + H2O (R08768, EC 1.14.13.240). Catalysed by 2-polyprenylphenol 6-hydroxylase: AL543_07185.
5. 2-Polyprenyl-6-hydroxyphenol <=> 2-Polyprenyl-6-methoxyphenol. 2-Polyprenyl-6-hydroxyphenol + S-Adenosyl-L-methionine <=> 2-Polyprenyl-6-methoxyphenol + S-Adenosyl-L-homocysteine (R08769, EC 2.1.1.222). Catalysed by 2-polyprenyl-6-hydroxyphenyl methylase / 3-demethylubiquinone-9 3-methyltransferase: AL543_15585.
6. 2-Polyprenyl-6-methoxyphenol <=> 2-Methoxy-6-all-trans-polyprenyl-1,4-benzoquinol. 2-Polyprenyl-6-methoxyphenol + Oxygen <=> 2-Methoxy-6-all-trans-polyprenyl-1,4-benzoquinol + H2O (R12658, EC 1.14.13.-). Catalysed by 2-octaprenyl-6-methoxyphenol hydroxylase: AL543_07190.
7. 2-Methoxy-6-all-trans-polyprenyl-1,4-benzoquinol <=> 5-Methoxy-2-methyl-3-(all-trans-polyprenyl)benzene-1,4-diol. S-Adenosyl-L-methionine + 2-Methoxy-6-all-trans-polyprenyl-1,4-benzoquinol <=> S-Adenosyl-L-homocysteine + 5-Methoxy-2-methyl-3-(all-trans-polyprenyl)benzene-1,4-diol (R09737, EC 2.1.1.201). Catalysed by demethylmenaquinone methyltransferase / 2-methoxy-6-polyprenyl-1,4-benzoquinol methylase: AL543_09085.
8. 5-Methoxy-2-methyl-3-(all-trans-polyprenyl)benzene-1,4-diol <=> 3-Demethylubiquinol. 5-Methoxy-2-methyl-3-(all-trans-polyprenyl)benzene-1,4-diol + Reduced acceptor + Oxygen <=> 3-Demethylubiquinol + Acceptor + H2O (R12067, EC 1.14.99.60). Catalysed by 3-demethoxyubiquinol 3-hydroxylase: ubiF (AL543_13950).
9. 3-Demethylubiquinol <=> Ubiquinol. S-Adenosyl-L-methionine + 3-Demethylubiquinol <=> S-Adenosyl-L-homocysteine + Ubiquinol (R12657, EC 2.1.1.64). Catalysed by 2-polyprenyl-6-hydroxyphenyl methylase / 3-demethylubiquinone-9 3-methyltransferase: AL543_15585.

Thiamine biosynthesis, prokaryotes, AIR (+ DXP/tyrosine) => TMP/TPP (module M00127, complete in this genome):
1. Sulfur-carrier protein <=> Adenylyl-[sulfur-carrier protein]. Sulfur-carrier protein + ATP <=> Adenylyl-[sulfur-carrier protein] + Diphosphate (R07459, EC 2.7.7.73). Catalysed by sulfur carrier protein ThiS adenylyltransferase: AL543_09260.
2. Adenylyl-[sulfur-carrier protein] <=> Thiocarboxy-[sulfur-carrier protein]. [Enzyme]-S-sulfanylcysteine + Adenylyl-[sulfur-carrier protein] + Reduced acceptor <=> AMP + Thiocarboxy-[sulfur-carrier protein] + [Enzyme]-cysteine + Acceptor (R07461, EC 2.8.1.4). Catalysed by tRNA uracil 4-sulfurtransferase: AL543_13590.
3. New starting compound: L-Tyrosine <=> Iminoglycine. L-Tyrosine + S-Adenosyl-L-methionine + Reduced acceptor <=> Iminoglycine + 4-Cresol + 5'-Deoxyadenosine + L-Methionine + Acceptor (R10246, EC 4.1.99.19). Catalysed by 2-iminoacetate synthase: thiH (AL543_09245).
4. 1-Deoxy-D-xylulose 5-phosphate + Iminoglycine + Thiocarboxy-[sulfur-carrier protein] <=> 2-[(2R,5Z)-2-Carboxy-4-methylthiazol-5(2H)-ylidene]ethyl phosphate. 1-Deoxy-D-xylulose 5-phosphate + Iminoglycine + Thiocarboxy-[sulfur-carrier protein] <=> 2-[(2R,5Z)-2-Carboxy-4-methylthiazol-5(2H)-ylidene]ethyl phosphate + Sulfur-carrier protein + 2 H2O (R10247, EC 2.8.1.10). Catalysed by thiazole synthase: AL543_09250.
5. 2-[(2R,5Z)-2-Carboxy-4-methylthiazol-5(2H)-ylidene]ethyl phosphate <=> 2-(2-Carboxy-4-methylthiazol-5-yl)ethyl phosphate. Reaction R09977. No gene is listed for this step.
6. New starting compound: Aminoimidazole ribotide <=> 4-Amino-2-methyl-5-(phosphooxymethyl)pyrimidine. Aminoimidazole ribotide + S-Adenosyl-L-methionine <=> 4-Amino-2-methyl-5-(phosphooxymethyl)pyrimidine + 5'-Deoxyadenosine + L-Methionine + Formate + CO (R03472, EC 4.1.99.17). Catalysed by phosphomethylpyrimidine synthase: AL543_09270.
7. 4-Amino-2-methyl-5-(phosphooxymethyl)pyrimidine <=> 4-Amino-5-hydroxymethyl-2-methylpyrimidine diphosphate. ATP + 4-Amino-2-methyl-5-(phosphooxymethyl)pyrimidine <=> ADP + 4-Amino-5-hydroxymethyl-2-methylpyrimidine diphosphate (R04509, EC 2.7.4.7). Catalysed by hydroxymethylpyrimidine/phosphomethylpyrimidine kinase: thiD (AL543_15830).
8. 4-Amino-5-hydroxymethyl-2-methylpyrimidine diphosphate + 2-(2-Carboxy-4-methylthiazol-5-yl)ethyl phosphate <=> Thiamin monophosphate. 4-Amino-5-hydroxymethyl-2-methylpyrimidine diphosphate + 2-(2-Carboxy-4-methylthiazol-5-yl)ethyl phosphate <=> Thiamin monophosphate + Diphosphate + CO2 (R10712, EC 2.5.1.3). Catalysed by thiamine-phosphate pyrophosphorylase: AL543_09265.
9. Thiamin monophosphate <=> Thiamin diphosphate. ATP + Thiamin monophosphate <=> ADP + Thiamin diphosphate (R00617, EC 2.7.4.16). Catalysed by thiamine-monophosphate kinase: AL543_06165.

Deoxyribonucleotide biosynthesis, ADP/GDP/CDP/UDP => dATP/dGTP/dCTP/dUTP (module M00053, complete in this genome):
1. ADP <=> dADP. dADP + Thioredoxin disulfide + H2O <=> Thioredoxin + ADP (R02017, EC 1.17.4.1). Catalysed by ribonucleoside-diphosphate reductase alpha chain: AL543_15580, AL543_17115; ribonucleoside-diphosphate reductase beta chain: AL543_15575, nrdF (AL543_17110).
2. dADP <=> dATP. ATP + dADP <=> ADP + dATP (R01137, EC 2.7.4.6). Catalysed by nucleoside-diphosphate kinase: AL543_12995.
3. New starting compound: GDP <=> dGDP. dGDP + Thioredoxin disulfide + H2O <=> GDP + Thioredoxin (R02019, EC 1.17.4.1). Catalysed by ribonucleoside-diphosphate reductase alpha chain: AL543_15580, AL543_17115; ribonucleoside-diphosphate reductase beta chain: AL543_15575, nrdF.
4. dGDP <=> dGTP. ATP + dGDP <=> ADP + dGTP (R01857, EC 2.7.4.6). Catalysed by nucleoside-diphosphate kinase: AL543_12995.
5. New starting compound: CDP <=> dCDP. dCDP + Thioredoxin disulfide + H2O <=> Thioredoxin + CDP (R02024, EC 1.17.4.1). Catalysed by ribonucleoside-diphosphate reductase alpha chain: AL543_15580, AL543_17115; ribonucleoside-diphosphate reductase beta chain: AL543_15575, nrdF.
6. dCDP <=> dCTP. ATP + dCDP <=> ADP + dCTP (R02326, EC 2.7.4.6). Catalysed by nucleoside-diphosphate kinase: AL543_12995.
7. New starting compound: UDP <=> dUDP. dUDP + Thioredoxin disulfide + H2O <=> Thioredoxin + UDP (R02018, EC 1.17.4.1). Catalysed by ribonucleoside-diphosphate reductase alpha chain: AL543_15580, AL543_17115; ribonucleoside-diphosphate reductase beta chain: AL543_15575, nrdF.
8. dUDP <=> dUTP. ATP + dUDP <=> ADP + dUTP (R02331, EC 2.7.4.6). Catalysed by nucleoside-diphosphate kinase: AL543_12995.

Gluconeogenesis, oxaloacetate => fructose-6P (module M00003, complete in this genome):
1. Oxaloacetate <=> Phosphoenolpyruvate. ATP + Oxaloacetate <=> ADP + Phosphoenolpyruvate + CO2 (R00341, EC 4.1.1.49). Catalysed by phosphoenolpyruvate carboxykinase (ATP): pckA (AL543_08530).
2. Phosphoenolpyruvate <=> 2-Phospho-D-glycerate. 2-Phospho-D-glycerate <=> Phosphoenolpyruvate + H2O (R00658, EC 4.2.1.11). Catalysed by enolase 1/2/3: AL543_07050.
3. 2-Phospho-D-glycerate <=> 3-Phospho-D-glycerate (R01518, EC 5.4.2.12). Catalysed by 2,3-bisphosphoglycerate-independent phosphoglycerate mutase: AL543_10745.
4. 3-Phospho-D-glycerate <=> 3-Phospho-D-glyceroyl phosphate. ATP + 3-Phospho-D-glycerate <=> ADP + 3-Phospho-D-glyceroyl phosphate (R01512, EC 2.7.2.3). Catalysed by phosphoglycerate kinase: pgk (AL543_11630).
